One subsystem of 471876.6 (emmamglass/PATHGENN), a genome-scale metabolic model of Streptococcus pyogenes NZ131: 10 reactions and 19 genes.
The model file names no subsystems; reactions are grouped by the subsystem or pathway that their identifiers have in BiGG, VMH, KEGG or MetaCyc, so a group may be only a fragment of its pathway.
Gene identifiers with a prefix, such as spy:SPy_0646, appear to be sequence matches in KEGG and can belong to other species.

- (R)-S-Lactoylglutathione + H2O ⇌ D-Lactate + GSH + H+ in the cytosol. Glyoxalase Ii (EC 3.1.2.6), encoded by spy:SPy_0646 or soz:Spy49_0539c or phx:KGNDJEFE_00345 or vpn:A21D_03240 or ccb:Clocel_2069.
- (R)-S-Lactoylglutathione ⇌ 2-Oxopropanal + GSH in the cytosol. (R)-S-Lactoylglutathione methylglyoxal-lyase (isomerizing) (EC 4.4.1.5), encoded by aua:M673_00865 or spy:SPy_0511.
- NAD + D-Lactate ⇌ NADH + Pyruvate + H+ in the cytosol. D-Lactate Dehydrogenase (EC 1.1.1.28), encoded by stg:MGAS15252_0888.
- CoA + Pyruvate ⇌ Acetyl-CoA + Formate in the cytosol. Pyruvate Formate Lyase (EC 2.3.1.54), encoded by soz:Spy49_1442 or soz:Spy49_1697c.
- NTP + Pyruvate ⇌ NDP + Phosphoenolpyruvate + H+ in the cytosol. NTP:pyruvate O2-phosphotransferase (EC 2.7.1.40), encoded by spy:SPy_1282.
- Phosphoenolpyruvate + H2O + CO2 ⇌ Phosphate + Oxaloacetate + H+ in the cytosol. Phosphoenolpyruvate Carboxylase (EC 4.1.1.31), encoded by soz:Spy49_0513.
- Oxaloacetate + H+ → CO2 + Pyruvate in the cytosol. Oxaloacetate Carboxy-Lyase (Pyruvate-Forming) (EC 1.1.1.38, 1.1.1.40, 4.1.1.112), encoded by soz:Spy49_0939 or mej:Q7A_2131 or spb:M28_Spy0867 or spy:SPy_1175.
- L-Malate + NAD ⇌ NADH + CO2 + Pyruvate in the cytosol. 'malic' enzyme (EC 1.1.1.38, 1.1.1.39), encoded by soz:Spy49_0864.
- ATP + Phosphate + Pyruvate → PPi + AMP + Phosphoenolpyruvate + 2 H+ in the cytosol. Ppdk (EC 2.7.9.1), encoded by sda:GGS_1655.
- Acetylphosphate + H2O → Phosphate + Acetate + H+ in the cytosol. Acylphosphatase (EC 3.6.1.7), encoded by spm:spyM18_0405.

Genes: soz:Spy49_0939, mej:Q7A_2131, spb:M28_Spy0867, spy:SPy_1175, soz:Spy49_0513, spy:SPy_0646, soz:Spy49_0539c, phx:KGNDJEFE_00345, vpn:A21D_03240, ccb:Clocel_2069, soz:Spy49_1442, soz:Spy49_1697c, stg:MGAS15252_0888, spm:spyM18_0405, spy:SPy_1282, soz:Spy49_0864, aua:M673_00865, spy:SPy_0511, sda:GGS_1655

Subsystem: Pyruvate metabolism